One subsystem of Roseburia_intestinalis_M50/1_SEED_model (LuisSoares/MMinte), a genome-scale metabolic model of Roseburia intestinalis M50/1: 17 reactions and 23 genes.
The model file names no subsystems; reactions are grouped by the subsystem or pathway that their identifiers have in BiGG, VMH, KEGG or MetaCyc, so a group may be only a fragment of its pathway.

1. ATP:D-ribulose 5-phosphotransferase, EC 2.7.1.16, 2.7.1.47
   ATP + D-Ribulose <-> ADP + H+ + D-Ribulose5-phosphate  (cytosol_0)
   Genes: fig|657315.3.peg.1131 or fig|657315.3.peg.2469

2. D xylose aldose ketose isomerase, EC 5.3.1.5
   Xylose <-> D-Lyxulose  (cytosol_0)
   Genes: fig|657315.3.peg.1784 or RefSeq.657315.3.FP929049.CDS.685067.686647.fwd

3. ATP:D-xylulose 5-phosphotransferase, EC 2.7.1.17
   ATP + D-Lyxulose <-> ADP + H+ + D-Xylulose5-phosphate  (cytosol_0)
   Genes: fig|657315.3.peg.1105

4. L-ribulose-5-phosphate 4-epimerase, EC 5.1.3.4
   L-ribulose-5-phosphate <-> D-Xylulose5-phosphate  (cytosol_0)
   Genes: fig|657315.3.peg.1136 or fig|657315.3.peg.856

5. D Galacturonate aldose ketose isomerase, EC 5.3.1.12
   D-Galacturonate <-> D-Tagaturonate  (cytosol_0)
   Genes: fig|657315.3.peg.3531

6. D-Altronate:NAD+ 3-oxidoreductase, EC 1.1.1.58
   NAD + D-Altronate <-> NADH + H+ + D-Tagaturonate  (cytosol_0)
   Genes: fig|657315.3.peg.3529 or RefSeq.657315.3.FP929049.CDS.2417167.2418633.rev

7. D-Mannonate:NAD+ 5-oxidoreductase, EC 1.1.1.57
   NAD + D-Mannonate <-> NADH + H+ + D-Fructuronate  (cytosol_0)
   Genes: fig|657315.3.peg.1449

8. D glucuronate aldose ketose isomerase, EC 5.3.1.12
   Glucuronate <-> D-Fructuronate  (cytosol_0)
   Genes: fig|657315.3.peg.3531

9. L-Arabitol:NADP+ 1-oxidoreductase, EC 1.1.1.21
   NADP + L-Lyxitol <-> NADPH + H+ + L-Arabinose  (cytosol_0)
   Genes: fig|657315.3.peg.3878

10. L Arabinose aldose ketose isomerase, EC 5.3.1.4
   L-Arabinose <-> L-Ribulose  (cytosol_0)
   Genes: (fig|657315.3.peg.1132 or RefSeq.657315.3.FP929049.CDS.3913659.3915155.fwd) or fig|657315.3.peg.861

11. ATP:L-ribulose 5-phosphotransferase, EC 2.7.1.16
   ATP + L-Ribulose <-> ADP + H+ + L-ribulose-5-phosphate  (cytosol_0)
   Genes: fig|657315.3.peg.1131

12. L-ribulose-5-phosphate 3-epimerase, EC 5.-.-.-, 5.1.3.1, 5.1.3.22
   L-ribulose-5-phosphate <-> L-Xylulose 5-phosphate  (cytosol_0)
   Genes: RefSeq.657315.3.FP929049.CDS.3918740.3919783.fwd or RefSeq.657315.3.FP929049.CDS.3404737.3405774.rev or fig|657315.3.peg.583 or fig|657315.3.peg.1137

13. D-mannonate hydro-lyase, EC 4.2.1.8
   D-Mannonate -> H2O + 2-keto-3-deoxygluconate  (cytosol_0)
   Genes: fig|657315.3.peg.1443

14. 2-Dehydro-3-deoxy-D-gluconate:NAD+ 5-oxidoreductase, EC 1.1.1.125, 1.1.1.127
   NAD + 2-keto-3-deoxygluconate <-> NADH + H+ + 2,5-Diketo-3-deoxy-D-gluconate  (cytosol_0)
   Genes: fig|657315.3.peg.3527

15. L xylulose 1 phosphate glycolaldehyde lyase glycerone phosphate forming, EC 4.1.2.19
   L-Xylulose 1-phosphate <-> Glycerone-phosphate + Glycolaldehyde  (cytosol_0)
   Genes: fig|657315.3.peg.2719

16. UTP:alpha-D-glucose-1-phosphate uridylyltransferase, EC 2.7.7.9
   Glucose-1-phosphate + UTP -> UDP-glucose + PPi  (cytosol_0)
   Genes: unknown gene

17. UDP glucose NAD 6 oxidoreductase, EC 1.1.1.22
   H2O + 2 NAD + UDP-glucose <-> 2 NADH + 3 H+ + UDPglucuronate  (cytosol_0)
   Genes: fig|657315.3.peg.1928

Genes: fig|657315.3.peg.1928, fig|657315.3.peg.1105, fig|657315.3.peg.1136, fig|657315.3.peg.856, fig|657315.3.peg.1131, fig|657315.3.peg.2469, fig|657315.3.peg.1132, RefSeq.657315.3.FP929049.CDS.3913659.3915155.fwd, fig|657315.3.peg.861, fig|657315.3.peg.1784, RefSeq.657315.3.FP929049.CDS.685067.686647.fwd, fig|657315.3.peg.3527, fig|657315.3.peg.3531, fig|657315.3.peg.3529, RefSeq.657315.3.FP929049.CDS.2417167.2418633.rev, RefSeq.657315.3.FP929049.CDS.3918740.3919783.fwd, RefSeq.657315.3.FP929049.CDS.3404737.3405774.rev, fig|657315.3.peg.583, fig|657315.3.peg.1137, fig|657315.3.peg.1449, fig|657315.3.peg.3878, fig|657315.3.peg.1443, fig|657315.3.peg.2719

Subsystem: Pentose and glucuronate interconversions